One subsystem of AGORA2 Cutibacterium acnes HL045PA1, a genome-scale metabolic model of Cutibacterium acnes HL045PA1, version 2.01: 5 reactions and 9 genes.

1. Alanyl Aminopeptidase (Cys-Gly), EC 3.4.11.1, 3.4.11.2, 3.4.11.23, 3.4.13.-, 3.4.13.18
   L-cysteinylglycine + H2O => L-cysteine + Glycine  (cytosol)
   Genes: (HMPREF9566_RS04430 or HMPREF9566_RS00780) or HMPREF9566_RS04275 or (HMPREF9566_RS10960 or HMPREF9566_RS10955) or (HMPREF9566_RS10955 or HMPREF9566_RS10960) or WP_002515519.1

2. Gamma-Glutamylcysteine Synthetase, EC 6.3.2.2
   ATP + L-cysteine + L-glutamate => ADP + gamma-L-Glutamyl-L-cysteine + H+ + phosphate  (cytosol)

3. Glutathione Synthetase, EC 6.3.2.3
   ATP + gamma-L-Glutamyl-L-cysteine + Glycine => ADP + Reduced glutathione + H+ + phosphate  (cytosol)

4. Gamma-glutamyltransferase, EC 2.3.2.2
   L-cysteinylglycine + L-glutamate => Reduced glutathione + H2O  (cytosol)

5. trypanothione:hydroperoxide oxidoreductase
   N1,N8-Bis(glutathionyl)spermidine + Hydroperoxide <=> H2O + ROH + Trypanothione disulfide  (cytosol)
   Genes: WP_002516758.1 or WP_002514430.1 or WP_002515818.1

Genes: HMPREF9566_RS04430, HMPREF9566_RS00780, HMPREF9566_RS04275, HMPREF9566_RS10960, HMPREF9566_RS10955, WP_002515519.1, WP_002516758.1, WP_002514430.1, WP_002515818.1

Subsystem: Glutathione metabolism